One subsystem of Path2Models BMID000000142763, a genome-scale metabolic model of Thermoplasmatales archaeon BRNA1: 19 reactions and 15 genes.
The model assigns no subsystems; reactions are grouped by the KEGG pathway of their KEGG reaction, so a group may be only a fragment of its pathway. Arrows are two-way because the pipeline did not curate directions.

1. ATP:L-aspartate 4-phosphotransferase, EC 2.7.2.4
   ATP + L-aspartate(1-) <-> 4-phosphonato-L-aspartic acid(2-) + ADP  (intracellular)
   Genes: TALC_01399
   KEGG R00480

2. L-Aspartate-4-semialdehyde:NADP+ oxidoreductase (phosphorylating), EC 1.2.1.11
   H(+) + 4-phosphonato-L-aspartic acid(2-) + NADPH <-> L-aspartate 4-semialdehyde + NADP(+) + phosphate  (intracellular)
   Genes: TALC_00548
   KEGG R02291

3. L-Homoserine:NAD+ oxidoreductase, EC 1.1.1.3
   H(+) + NADH(2-) + L-aspartate 4-semialdehyde <-> L-homoserine zwitterion + NAD(+)  (intracellular)
   Genes: TALC_01258
   KEGG R01773

4. L-homoserine:NADP+ oxidoreductase, EC 1.1.1.3
   H(+) + L-aspartate 4-semialdehyde + NADPH <-> L-homoserine zwitterion + NADP(+)  (intracellular)
   Genes: TALC_01258
   KEGG R01775

5. Succinyl-CoA:L-homoserine O-succinyltransferase, EC 2.3.1.46
   CoA + O-succinyl-L-homoserinate(1-) <-> L-homoserine zwitterion + succinyl-CoA(5-)  (intracellular)
   Genes: TALC_00650
   KEGG R01777

6. 5-Methylthio-5-deoxy-D-ribose-1-phosphate ketol-isomerase, EC 5.3.1.23
   S-methyl-5-thio-alpha-D-ribose 1-phosphate(2-) <-> S-methyl-5-thio-D-ribulose 1-phosphate(2-)  (intracellular)
   Genes: TALC_00247
   KEGG R04420

7. S-methyl-5'-thioadenosine:phosphate S-methyl-5-thio-alpha-D-ribosyl-transferase, EC 2.4.2.28
   adenine + S-methyl-5-thio-alpha-D-ribose 1-phosphate(2-) <-> 5'-S-methyl-5'-thioadenosine + phosphate  (intracellular)
   Genes: TALC_00535
   KEGG R01402

8. Methylthioadenosine methylthioribohydrolase, EC 3.2.2.16, 3.2.2.9
   adenine + 5-S-methyl-5-thio-alpha-D-ribofuranose <-> 5'-S-methyl-5'-thioadenosine + H2O  (intracellular)
   Genes: TALC_00995
   KEGG R01401

9. ATP:L-methionine S-adenosyltransferase, EC 2.5.1.6
   H2O + ATP + L-methionine zwitterion <-> diphosphate(3-) + S-adenosyl-L-methionine + phosphate  (intracellular)
   Genes: TALC_00523
   KEGG R00177

10. S-Adenosyl-L-homocysteine homocysteinylribohydrolase, EC 3.2.2.9
   adenine + S-(5-deoxy-D-ribos-5-yl)-L-homocysteine zwitterion <-> S-adenosyl-L-homocysteine + H2O  (intracellular)
   Genes: TALC_00995
   KEGG R00194

11. S-Adenosyl-L-homocysteine hydrolase, EC 3.3.1.1
   S-adenosyl-L-homocysteine + H2O <-> homocysteine zwitterion + adenosine  (intracellular)
   Genes: TALC_00076
   KEGG R00192

12. O-acetyl-L-homoserine:hydrogen sulfide S-(3-amino-3-carboxypropyl)transferase, EC 2.5.1.49, 4.2.99.10, 4.2.99.8
   O-acetyl-L-homoserine zwitterion + hydrogen sulfide <-> homocysteine zwitterion + acetate  (intracellular)
   Genes: TALC_00626 or TALC_01463
   KEGG R01287

13. O3-acetyl-L-serine:hydrogen-sulfide 2-amino-2-carboxyethyltransferase, EC 2.5.1.47, 2.5.1.49, 2.5.1.65, 4.2.99.8
   acetate + L-cysteine zwitterion <-> O-acetyl-L-serine zwitterion + hydrogen sulfide  (intracellular)
   Genes: TALC_01462
   KEGG R00897

14. acetyl-CoA:L-serine O-acetyltransferase, EC 2.3.1.30
   CoA + O-acetyl-L-serine zwitterion <-> acetyl-CoA(4-) + L-serine  (intracellular)
   Genes: TALC_00713
   KEGG R00586

15. O-acetyl-L-homoserine acetate-lyase (L-homocysteine forming), EC 2.5.1.49
   H(+) + thioredoxin + trioxidosulfanidosulfate(1-) + O-acetyl-L-homoserine zwitterion <-> homocysteine zwitterion + thioredoxin disulfide + acetate + HSO(3)(-)  (intracellular)
   Genes: TALC_00626 or TALC_01463
   KEGG R02026

16. L-cysteate:2-oxoglutarate aminotransferase, EC 2.6.1.1
   2-oxoglutarate + L-cysteate(1-) <-> 3-sulfonatopyruvate(2-) + L-glutamate  (intracellular)
   Genes: TALC_00175 or TALC_00438
   KEGG R02433

17. 3-sulfino-L-alanine:2-oxoglutarate aminotransferase, EC 2.6.1.-, 2.6.1.1
   2-oxoglutarate + 3-sulfino-L-alanine <-> 3-sulfinyl-pyruvate + L-glutamate  (intracellular)
   Genes: TALC_00175 or TALC_00438
   KEGG R02619

18. L-Cysteine:2-oxoglutarate aminotransferase, EC 2.6.1.1, 2.6.1.3
   2-oxoglutarate + L-cysteine zwitterion <-> 3-mercaptopyruvate + L-glutamate  (intracellular)
   Genes: TALC_00175 or TALC_00438
   KEGG R00895

19. L-cysteine:2-oxoglutarate aminotransferase, EC 2.6.1.1
   2-oxoglutarate + L-cysteine zwitterion <-> 3-mercaptopyruvate + glutamate(1-)  (intracellular)
   Genes: TALC_00175 or TALC_00438
   KEGG R00896

Genes: TALC_01399, TALC_00548, TALC_01258, TALC_00247, TALC_00535, TALC_00995, TALC_00523, TALC_00076, TALC_01462, TALC_00713, TALC_00175, TALC_00438, TALC_00650, TALC_00626, TALC_01463

Subsystem: Cysteine and methionine metabolism